One subsystem of Path2Models BMID000000140926, a genome-scale metabolic model of Geobacter metallireducens (strain GS-15 / ATCC 53774 / DSM 7210): 6 reactions and 13 genes.
The model assigns no subsystems; reactions are grouped by the KEGG pathway of their KEGG reaction, so a group may be only a fragment of its pathway. Arrows are two-way because the pipeline did not curate directions.

1. L-Alanine:NAD+ oxidoreductase (deaminating), EC 1.4.1.1
   H2O + L-alanine zwitterion + NAD(+) ⇌ H(+) + NADH(2-) + NH4(+) + pyruvate  (intracellular)
   Genes: Gmet_1099 or MetaCyc_GHNY_1108_MONOMER

2. L-glutamate:NAD+ oxidoreductase (deaminating), EC 1.4.1.2, 1.4.1.3, 1.4.1.4
   H2O + NAD(+) + L-glutamate ⇌ H(+) + NADH(2-) + NH4(+) + 2-oxoglutarate  (intracellular)
   Genes: Gmet_1728 or Gmet_1186 or Gmet_0147 or Gmet_0732

3. acetyl-CoA:phosphate acetyltransferase, EC 2.3.1.8
   CoA + acetyl phosphate(2-) ⇌ acetyl-CoA(4-) + phosphate  (intracellular)
   Genes: Gmet_1035 or MetaCyc_GHNY_1044_MONOMER

4. 3-Sulfo-L-alanine carboxy-lyase (taurine-forming), EC 4.1.1.-, 4.1.1.15, 4.1.1.29
   H(+) + L-cysteate(1-) ⇌ CO(2) + taurine  (intracellular)
   Genes: Gmet_1644

5. 3-Sulfino-L-alanine carboxy-lyase, EC 4.1.1.15, 4.1.1.29
   H(+) + 3-sulfino-L-alanine ⇌ CO(2) + hypotaurine zwitterion  (intracellular)
   Genes: Gmet_1644

6. ATP:acetate phosphotransferase, EC 2.7.2.1, 2.7.2.15
   acetyl phosphate(2-) + ADP ⇌ acetate + ATP  (intracellular)
   Genes: Gmet_0149 or Gmet_1034 or MetaCyc_GHNY_150_MONOMER or MetaCyc_GHNY_1043_MONOMER

Subsystem: Taurine and hypotaurine metabolism